A KEGG organism pathway
Organism: Mycobacterium cookii (Prokaryotes > Bacteria > Actinomycetota > Mycobacterium) (part 2 of 3)
Projected from a reference pathway through KEGG orthologs, so not all of it need apply to this organism.

Further reactions
  L-Aspartate <=> 4-Phospho-L-aspartate. ATP + L-Aspartate <=> ADP + 4-Phospho-L-aspartate (R00480, EC 2.7.2.4). Catalysed by aspartate kinase: ask (MCOO_28780).
  4-Phospho-L-aspartate <=> L-Aspartate 4-semialdehyde. L-Aspartate 4-semialdehyde + Orthophosphate + NADP+ <=> 4-Phospho-L-aspartate + NADPH + H+ (R02291, EC 1.2.1.11). Catalysed by aspartate-semialdehyde dehydrogenase: asd (MCOO_28770).
  p-Cumate <=> cis-2,3-Dihydroxy-2,3-dihydro-p-cumate. p-Cumate + Oxygen + NADH + H+ <=> cis-2,3-Dihydroxy-2,3-dihydro-p-cumate + NAD+ (R05247, EC 1.14.12.25). Catalysed by p-cumate 2,3-dioxygenase subunit alpha: MCOO_07720; p-cumate 2,3-dioxygenase subunit beta: MCOO_07710.
  cis-2,3-Dihydroxy-2,3-dihydro-p-cumate <=> 2,3-Dihydroxy-p-cumate. cis-2,3-Dihydroxy-2,3-dihydro-p-cumate + NAD+ <=> 2,3-Dihydroxy-p-cumate + NADH + H+ (R05240, EC 1.3.1.58). Catalysed by 2,3-dihydroxy-2,3-dihydro-p-cumate dehydrogenase: MCOO_07700.
  2-Hydroxycyclohexane-1-carbonyl-CoA <=> 2-Oxocyclohexane-1-carbonyl-CoA. 2-Hydroxycyclohexane-1-carbonyl-CoA + NAD+ <=> 2-Oxocyclohexane-1-carbonyl-CoA + NADH + H+ (R05582, EC 1.1.1.-). Catalysed by 2-hydroxycyclohexanecarboxyl-CoA dehydrogenase: MCOO_07650, MCOO_07950, MCOO_23990, fabG_2 (MCOO_32100), MCOO_46010.
  2-Oxocyclohexane-1-carbonyl-CoA <=> Pimeloyl-CoA. 2-Oxocyclohexane-1-carbonyl-CoA + H2O <=> Pimeloyl-CoA (R05592, EC 3.1.2.-). Catalysed by 2-ketocyclohexanecarboxyl-CoA hydrolase: menB_1 (MCOO_07520).
  3-Oxopropanoate <=> Acetyl-CoA. 3-Oxopropanoate + CoA + NAD+ <=> Acetyl-CoA + CO2 + NADH + H+ (R00705, EC 1.2.1.18, 1.2.1.27). Catalysed by malonate-semialdehyde dehydrogenase (acetylating) / methylmalonate-semialdehyde dehydrogenase: mmsA (MCOO_42470).
  3-Oxopropanoate <=> Acetyl-CoA. 3-Oxopropanoate + CoA + NADP+ <=> Acetyl-CoA + CO2 + NADPH + H+ (R00706, EC 1.2.1.18). Catalysed by malonate-semialdehyde dehydrogenase (acetylating) / methylmalonate-semialdehyde dehydrogenase: mmsA.
  D-Fructose 6-phosphate <=> D-Fructose 1,6-bisphosphate. ATP + D-Fructose 6-phosphate <=> ADP + D-Fructose 1,6-bisphosphate (R00756, EC 2.7.1.11). Catalysed by 6-phosphofructokinase 2: pfkB (MCOO_35550); ATP-dependent phosphofructokinase / diphosphate-dependent phosphofructokinase: pfkA (MCOO_49270).
  2-Oxo-2,3-dihydrofuran-5-acetate <=> 3-Oxoadipate. 2-Oxo-2,3-dihydrofuran-5-acetate + H2O <=> 3-Oxoadipate (R02991, EC 3.1.1.24). Catalysed by 3-oxoadipate enol-lactonase: MCOO_49300.
  Benzyl alcohol <=> Benzaldehyde. Benzyl alcohol + NAD+ <=> Benzaldehyde + NADH + H+ (R01763, EC 1.1.1.90). Catalysed by aryl-alcohol dehydrogenase: MCOO_07490.
  Acetaldehyde <=> Acetate. Acetaldehyde + NAD+ + H2O <=> Acetate + NADH + H+ (R00710, EC 1.2.1.3). Catalysed by aldehyde dehydrogenase (NAD+): MCOO_07400, MCOO_15890, MCOO_16910, aldA_1 (MCOO_19050), aldA_2 (MCOO_25690), MCOO_33510, MCOO_33900, MCOO_34510, MCOO_35820.
  Acetaldehyde <=> Acetate. Acetaldehyde + NADP+ + H2O <=> Acetate + NADPH + H+ (R00711, EC 1.2.1.-). Catalysed by aldehyde dehydrogenase: MCOO_38950.
  Glycolate <=> Glyoxylate. Glycolate + Oxygen <=> Glyoxylate + Hydrogen peroxide (R00475, EC 1.1.3.15). Catalysed by glycolate dehydrogenase FAD-linked subunit: MCOO_17880.
  Glycolate <=> Glyoxylate. Glycolate + Acceptor <=> Glyoxylate + Reduced acceptor (R00476, EC 1.1.99.14). Catalysed by glycolate dehydrogenase FAD-linked subunit: MCOO_17880.
  Succinate + 2-Hydroxy-2,4-pentadienoate <=> 2-Hydroxy-6-oxonona-2,4-diene-1,9-dioate. 2-Hydroxy-2,4-pentadienoate + Succinate <=> 2-Hydroxy-6-oxonona-2,4-diene-1,9-dioate + H2O (R02603, EC 3.7.1.14). Catalysed by 2-hydroxy-6-oxonona-2,4-dienedioate hydrolase: MCOO_24090, MCOO_24680.
  (S)-Malate <=> Glyoxylate. (S)-Malate + CoA <=> Acetyl-CoA + H2O + Glyoxylate (R00472, EC 2.3.3.9). Catalysed by malate synthase: glcB (MCOO_08990).
  Pyruvate <=> Phosphoenolpyruvate. ATP + Pyruvate <=> ADP + Phosphoenolpyruvate (R00200, EC 2.7.1.40). Catalysed by pyruvate kinase: pykA (MCOO_06250), MCOO_11040.
  Phosphoenolpyruvate <=> Enolpyruvoyl-2-diphospho-5'-guanosine. Phosphoenolpyruvate + GTP <=> Enolpyruvoyl-2-diphospho-5'-guanosine + Diphosphate (R12646, EC 2.7.7.105). Catalysed by 2-phospho-L-lactate/phosphoenolpyruvate guanylyltransferase: cofC.
  Enolpyruvoyl-2-diphospho-5'-guanosine + 7,8-Didemethyl-8-hydroxy-5-deazariboflavin <=> Dehydro coenzyme F420-0. Enolpyruvoyl-2-diphospho-5'-guanosine + 7,8-Didemethyl-8-hydroxy-5-deazariboflavin <=> GMP + Dehydro coenzyme F420-0 (R12648, EC 2.7.8.28). Catalysed by LPPG:FO 2-phospho-L-lactate transferase: cofD.
  Dehydro coenzyme F420-0 <=> Coenzyme F420-0. Coenzyme F420-0 + FMN <=> Dehydro coenzyme F420-0 + Reduced FMN (R12720, EC 1.3.8.17). Catalysed by dehydro coenzyme F420 reductase / coenzyme F420-0:L-glutamate ligase / coenzyme F420-1:gamma-L-glutamate ligase: fbiB.
  Pyruvate <=> Acetyl-CoA. Pyruvate + CoA + NAD+ <=> Acetyl-CoA + CO2 + NADH + H+ (R00209, EC 1.2.1.104). Catalysed by pyruvate dehydrogenase E1 component: aceE (MCOO_12780); dihydrolipoyl dehydrogenase: lpdC (MCOO_39000); pyruvate dehydrogenase E2 component (dihydrolipoyllysine-residue acetyltransferase): MCOO_12300.
  Pyruvate + Succinate semialdehyde <=> 2,4-Dihydroxyhept-2-enedioate. Succinate semialdehyde + Pyruvate <=> 2,4-Dihydroxyhept-2-enedioate (R01647, EC 4.1.2.52). Catalysed by 4-hydroxy-2-oxoheptanedioate aldolase: MCOO_34820.
  Succinate semialdehyde <=> Succinate. Succinate semialdehyde + NAD+ + H2O <=> Succinate + NADH + H+ (R00713, EC 1.2.1.16). Catalysed by succinate-semialdehyde dehydrogenase / glutarate-semialdehyde dehydrogenase: MCOO_01660, gabD1.
  Succinate semialdehyde <=> Succinate. Succinate semialdehyde + NADP+ + H2O <=> Succinate + NADPH + H+ (R00714, EC 1.2.1.16, 1.2.1.79). Catalysed by succinate-semialdehyde dehydrogenase / glutarate-semialdehyde dehydrogenase: MCOO_01660, gabD1.
  (S)-3-Hydroxybutanoyl-CoA <=> Acetoacetyl-CoA. (S)-3-Hydroxybutanoyl-CoA + NADP+ <=> Acetoacetyl-CoA + NADPH + H+ (R01976, EC 1.1.1.157). Catalysed by 3-hydroxybutyryl-CoA dehydrogenase: fadB2, MCOO_45000.
  Oxaloacetate <=> Phosphoenolpyruvate. GTP + Oxaloacetate <=> GDP + Phosphoenolpyruvate + CO2 (R00431, EC 4.1.1.32). Catalysed by phosphoenolpyruvate carboxykinase (GTP): pckG (MCOO_35300).
  Oxaloacetate <=> Phosphoenolpyruvate. ITP + Oxaloacetate <=> IDP + Phosphoenolpyruvate + CO2 (R00726, EC 4.1.1.32). Catalysed by phosphoenolpyruvate carboxykinase (GTP): pckG.
  Adipyl-CoA <=> 5-Carboxy-2-pentenoyl-CoA. Adipyl-CoA + FAD <=> 5-Carboxy-2-pentenoyl-CoA + FADH2 (R06943, EC 1.3.99.-). Catalysed by acyl-CoA dehydrogenase: MCOO_16850.
  L-Glutamate <=> L-Glutamine. 2 L-Glutamate + NADP+ <=> L-Glutamine + 2-Oxoglutarate + NADPH + H+ (R00114, EC 1.4.1.13). Catalysed by glutamate synthase (NADPH) large chain: gltB; glutamate synthase (NADPH) small chain: gltD.
  L-Glutamate <=> 2-Oxoglutarate. L-Glutamate + NAD+ + H2O <=> 2-Oxoglutarate + Ammonia + NADH + H+ (R00243, EC 1.4.1.2). Catalysed by glutamate dehydrogenase: gdh (MCOO_15470).
  2-Oxoglutarate <=> Succinyl-CoA. 2-Oxoglutarate + CoA + NAD+ <=> Succinyl-CoA + CO2 + NADH + H+ (R08549, EC 1.2.1.105). Catalysed by dihydrolipoyl dehydrogenase: lpdC; multifunctional 2-oxoglutarate metabolism enzyme: kgd (MCOO_18050).
  L-Glutamate <=> 4-Aminobutanoate. L-Glutamate <=> 4-Aminobutanoate + CO2 (R00261, EC 4.1.1.15). Catalysed by glutamate decarboxylase: gadB (MCOO_43060).
  4-Aminobutanoate <=> Succinate semialdehyde. 4-Aminobutanoate + 2-Oxoglutarate <=> Succinate semialdehyde + L-Glutamate (R01648, EC 2.6.1.19). Catalysed by 4-aminobutyrate aminotransferase / (S)-3-amino-2-methylpropionate transaminase / 5-aminovalerate transaminase: gabT.
  L-Glutamate <=> L-Glutamyl-tRNA(Glu). tRNA(Glu) + L-Glutamate + ATP <=> L-Glutamyl-tRNA(Glu) + Diphosphate + AMP (R05578, EC 6.1.1.17). Catalysed by glutamyl-tRNA synthetase: gltX (MCOO_48050).
  L-Glutamyl-tRNA(Glu) <=> (S)-4-Amino-5-oxopentanoate. L-Glutamyl-tRNA(Glu) + NADPH + H+ <=> (S)-4-Amino-5-oxopentanoate + tRNA(Glu) + NADP+ (R04109, EC 1.2.1.70). Catalysed by glutamyl-tRNA reductase: hemA (MCOO_39570).
  (S)-4-Amino-5-oxopentanoate <=> 5-Aminolevulinate. 5-Aminolevulinate <=> (S)-4-Amino-5-oxopentanoate (R02272, EC 5.4.3.8). Catalysed by glutamate-1-semialdehyde 2,1-aminomutase: hemL (MCOO_39760).
  5-Aminolevulinate <=> Porphobilinogen. 2 5-Aminolevulinate <=> Porphobilinogen + 2 H2O (R00036, EC 4.2.1.24). Catalysed by porphobilinogen synthase: hemB (MCOO_39600).
  Porphobilinogen <=> Hydroxymethylbilane. 4 Porphobilinogen + H2O <=> Hydroxymethylbilane + 4 Ammonia (R00084, EC 2.5.1.61). Catalysed by hydroxymethylbilane synthase: hemC (MCOO_39580).
  Hydroxymethylbilane <=> Uroporphyrinogen III. Hydroxymethylbilane <=> Uroporphyrinogen III + H2O (R03165, EC 4.2.1.75). Catalysed by uroporphyrinogen-III synthase: MCOO_36170; uroporphyrinogen III methyltransferase / synthase: hemD (MCOO_39590).
  Uroporphyrinogen III <=> Precorrin 2. 2 S-Adenosyl-L-methionine + Uroporphyrinogen III <=> 2 S-Adenosyl-L-homocysteine + Precorrin 2 (R03194, EC 2.1.1.107). Catalysed by uroporphyrin-III C-methyltransferase / precorrin-2 dehydrogenase / sirohydrochlorin ferrochelatase: cysG (MCOO_01080); uroporphyrinogen III methyltransferase / synthase: hemD.
  Precorrin 2 <=> Sirohydrochlorin. Precorrin 2 + NAD+ <=> Sirohydrochlorin + NADH + H+ (R03947, EC 1.3.1.76). Catalysed by uroporphyrin-III C-methyltransferase / precorrin-2 dehydrogenase / sirohydrochlorin ferrochelatase: cysG.
  Isocitrate <=> Glyoxylate. Isocitrate <=> Succinate + Glyoxylate (R00479, EC 4.1.3.1). Catalysed by isocitrate/methylisocitrate lyase: aceA_1, aceA_2.
  3-Phospho-D-glycerate <=> 3-Phosphonooxypyruvate. 3-Phospho-D-glycerate + NAD+ <=> 3-Phosphonooxypyruvate + NADH + H+ (R01513, EC 1.1.1.95). Catalysed by D-3-phosphoglycerate dehydrogenase / 2-oxoglutarate reductase: serA2 (MCOO_42220), serA_2 (MCOO_49380).
  D-Fructose 6-phosphate <=> D-Erythrose 4-phosphate. D-Fructose 6-phosphate + Orthophosphate <=> Acetyl phosphate + D-Erythrose 4-phosphate + H2O (R00761, EC 4.1.2.22). Catalysed by xylulose-5-phosphate/fructose-6-phosphate phosphoketolase: xfp (MCOO_10640).
  D-Fructose 6-phosphate <=> D-Fructose 1,6-bisphosphate. Diphosphate + D-Fructose 6-phosphate <=> Orthophosphate + D-Fructose 1,6-bisphosphate (R00764, EC 2.7.1.90). Catalysed by ATP-dependent phosphofructokinase / diphosphate-dependent phosphofructokinase: pfkA.
  D-Ribose 5-phosphate <=> 5-Phospho-alpha-D-ribose 1-diphosphate. ATP + D-Ribose 5-phosphate <=> AMP + 5-Phospho-alpha-D-ribose 1-diphosphate (R01049, EC 2.7.6.1). Catalysed by ribose-phosphate pyrophosphokinase: prs (MCOO_21610).
  L-Serine <=> O-Acetyl-L-serine. L-Serine + Acetyl-CoA <=> O-Acetyl-L-serine + CoA (R00586, EC 2.3.1.30). Catalysed by serine O-acetyltransferase: cysE (MCOO_13890).
  Hydrogen sulfide + O-Acetyl-L-serine <=> Acetate + L-Cysteine. O-Acetyl-L-serine + Hydrogen sulfide <=> L-Cysteine + Acetate (R00897, EC 2.5.1.47). Catalysed by cysteine synthase: cysK (MCOO_13880).
  L-Serine <=> 5,10-Methylenetetrahydromethanopterin. L-Serine + 5,6,7,8-Tetrahydromethanopterin <=> 5,10-Methylenetetrahydromethanopterin + Glycine + H2O (R09099, EC 2.1.2.1). Catalysed by glycine hydroxymethyltransferase: glyA1.
  2-Phospho-D-glycerate <=> 3-Phospho-D-glycerate (R01518, EC 5.4.2.11). Catalysed by 2,3-bisphosphoglycerate-dependent phosphoglycerate mutase: gpmA (MCOO_39310).
  alpha-D-Glucose 6-phosphate <=> beta-D-Fructose 6-phosphate (R02740, EC 5.3.1.9). Catalysed by glucose-6-phosphate isomerase: pgi.
  Homogentisate <=> 4-Maleylacetoacetate. Homogentisate + Oxygen <=> 4-Maleylacetoacetate (R02519, EC 1.13.11.5). Catalysed by homogentisate 1,2-dioxygenase: hmgA (MCOO_46530).
  Benzene-1,2,4-triol <=> 2-Maleylacetate. Benzene-1,2,4-triol + Oxygen <=> 2-Maleylacetate (R03891, EC 1.13.11.37). Catalysed by hydroxyquinol 1,2-dioxygenase: MCOO_47870.
  Benzene-1,2,4-triol <=> 3-Hydroxy-cis,cis-muconate. Benzene-1,2,4-triol + Oxygen <=> 3-Hydroxy-cis,cis-muconate (R04061, EC 1.13.11.37). Catalysed by hydroxyquinol 1,2-dioxygenase: MCOO_47870.
  Formate <=> CO2. Formate + NAD+ <=> H+ + CO2 + NADH (R00519, EC 1.17.1.9). Catalysed by formate dehydrogenase: MCOO_05890.
  S-(Hydroxymethyl)glutathione <=> S-Formylglutathione. S-(Hydroxymethyl)glutathione + NAD+ <=> S-Formylglutathione + NADH + H+ (R06983, EC 1.1.1.284). Catalysed by S-(hydroxymethyl)glutathione dehydrogenase / alcohol dehydrogenase: MCOO_25760.
  D-Gluconic acid <=> 6-Phospho-D-gluconate. ATP + D-Gluconic acid <=> ADP + 6-Phospho-D-gluconate (R01737, EC 2.7.1.12). Catalysed by gluconokinase: aroK_2 (MCOO_10870).
  D-Gluconic acid <=> 2-Keto-D-gluconic acid. D-Gluconic acid + FAD <=> 2-Keto-D-gluconic acid + FADH2 (R01741, EC 1.1.99.3). Catalysed by gluconate 2-dehydrogenase gamma chain: MCOO_01930.
  L-Aspartate 4-semialdehyde <=> (2S,4S)-4-Hydroxy-2,3,4,5-tetrahydrodipicolinate. L-Aspartate 4-semialdehyde + Pyruvate <=> (2S,4S)-4-Hydroxy-2,3,4,5-tetrahydrodipicolinate + H2O (R10147, EC 4.3.3.7). Catalysed by 4-hydroxy-tetrahydrodipicolinate synthase: dapA (MCOO_01900), MCOO_43320.
  Pimeloyl-CoA <=> 6-Carboxyhex-2-enoyl-CoA. Pimeloyl-CoA + NAD+ <=> 6-Carboxyhex-2-enoyl-CoA + NADH + H+ (R05311, EC 1.3.1.62). Catalysed by pimeloyl-CoA dehydrogenase large subunit: MCOO_14680; pimeloyl-CoA dehydrogenase small subunit: MCOO_14690.
  3-Hydroxypimeloyl-CoA <=> 3-Oxopimeloyl-CoA. 3-Hydroxypimeloyl-CoA + NAD+ <=> 3-Oxopimeloyl-CoA + NADH + H+ (R05305, EC 1.1.1.35). Catalysed by 3-hydroxyacyl-CoA dehydrogenase / enoyl-CoA hydratase / 3-hydroxybutyryl-CoA epimerase: MCOO_23660.
  3-Oxopimeloyl-CoA <=> Glutaryl-CoA. 3-Oxopimeloyl-CoA + CoA <=> Glutaryl-CoA + Acetyl-CoA (R05586, EC 2.3.1.16). Catalysed by acetyl-CoA acyltransferase: MCOO_01310, fadA, MCOO_16590, MCOO_19840, MCOO_24260, ltp1.
  Ammonia <=> L-Glutamine. ATP + L-Glutamate + Ammonia <=> ADP + Orthophosphate + L-Glutamine (R00253, EC 6.3.1.2). Catalysed by glutamine synthetase: glnA4 (MCOO_00770), glnA3 (MCOO_09500), glnA_1 (MCOO_12360), glnA2 (MCOO_12480), glnN (MCOO_13170), glnA_2 (MCOO_45860).
  Acrylic acid <=> Acrylamide. Acrylic acid + Ammonia <=> Acrylamide + H2O (R05551, EC 3.5.1.4). Catalysed by amidase: amiC (MCOO_00550), MCOO_01440, amiA2 (MCOO_14070), amiB2 (MCOO_17830).
  3'-Phosphoadenylyl sulfate <=> Adenylyl sulfate. 3'-Phosphoadenylyl sulfate + H2O <=> Adenylyl sulfate + Orthophosphate (R00508, EC 3.1.3.7). Catalysed by 3'(2'), 5'-bisphosphate nucleotidase: MCOO_11390, MCOO_17630; bifunctional oligoribonuclease and PAP phosphatase NrnA: nrnA (MCOO_01170).
  O-Succinyl-L-homoserine + Hydrogen sulfide <=> L-Homocysteine + Succinate (R01288, EC 2.5.1.48, 2.5.1.-). Catalysed by cystathionine gamma-synthase: metB (MCOO_20640); O-succinylhomoserine sulfhydrylase: metZ (MCOO_37620).
  Methanethiol <=> Dimethyl sulfide. S-Adenosyl-L-methionine + Methanethiol <=> S-Adenosyl-L-homocysteine + Dimethyl sulfide (R11546, EC 2.1.1.334). Catalysed by methanethiol S-methyltransferase: MCOO_04590.
  Thiosulfate <=> Sulfite. Thiosulfate + Cyanide ion <=> Sulfite + Thiocyanate (R01931, EC 2.8.1.1). Catalysed by thiosulfate/3-mercaptopyruvate sulfurtransferase: sseB (MCOO_23100), MCOO_25120, sseA (MCOO_44330).
  D-Glucose 1-phosphate <=> UDP-glucose. UTP + D-Glucose 1-phosphate <=> Diphosphate + UDP-glucose (R00289, EC 2.7.7.9). Catalysed by UTP--glucose-1-phosphate uridylyltransferase: galU (MCOO_22240).
  UDP-glucose <=> UDP-glucuronate. UDP-glucose + H2O + 2 NAD+ <=> UDP-glucuronate + 2 NADH + 2 H+ (R00286, EC 1.1.1.22). Catalysed by UDPglucose 6-dehydrogenase: ugd (MCOO_21280), MCOO_26620, udgA (MCOO_37080).
  O-Phospho-L-serine <=> L-Serine. O-Phospho-L-serine + H2O <=> L-Serine + Orthophosphate (R00582, EC 3.1.3.3). Catalysed by phosphoserine phosphatase: serB (MCOO_48650).
  Ethanol <=> Acetaldehyde. Ethanol + NADP+ <=> Acetaldehyde + NADPH + H+ (R00746, EC 1.1.1.2). Catalysed by alcohol dehydrogenase (NADP+): adhC (MCOO_48620).
  Ethanol <=> Acetaldehyde. Ethanol + NAD+ <=> Acetaldehyde + NADH + H+ (R00754, EC 1.1.1.1). Catalysed by S-(hydroxymethyl)glutathione dehydrogenase / alcohol dehydrogenase: MCOO_25760; alcohol dehydrogenase, propanol-preferring: adhA (MCOO_09190).
  D-Fructose 1-phosphate <=> Glycerone phosphate. D-Fructose 1-phosphate <=> Glycerone phosphate + D-Glyceraldehyde (R02568, EC 4.1.2.13). Catalysed by fructose-bisphosphate aldolase, class I: MCOO_47950; fructose-bisphosphate aldolase, class II: fba.
  alpha-D-Glucose <=> beta-D-Glucose (R01602, EC 5.1.3.3). Catalysed by aldose 1-epimerase: MCOO_37310.
  D-Glucono-1,5-lactone <=> D-Gluconic acid. D-Glucono-1,5-lactone + H2O <=> D-Gluconic acid (R01519, EC 3.1.1.17). Catalysed by gluconolactonase: MCOO_38600.
  beta-D-Glucose <=> beta-D-Glucose 6-phosphate. ATP + beta-D-Glucose <=> ADP + beta-D-Glucose 6-phosphate (R01600, EC 2.7.1.2). Catalysed by glucokinase: MCOO_41430.
  beta-D-Glucose <=> beta-D-Glucose 6-phosphate. Polyphosphate + beta-D-Glucose <=> Polyphosphate + beta-D-Glucose 6-phosphate (R02187, EC 2.7.1.63). Catalysed by polyphosphate glucokinase: ppgK (MCOO_02480).
  alpha-D-Glucose <=> alpha-D-Glucose 6-phosphate. ATP + alpha-D-Glucose <=> ADP + alpha-D-Glucose 6-phosphate (R01786, EC 2.7.1.2). Catalysed by glucokinase: MCOO_41430.
  alpha-D-Glucose <=> alpha-D-Glucose 6-phosphate. Polyphosphate + alpha-D-Glucose <=> Polyphosphate + alpha-D-Glucose 6-phosphate (R02189, EC 2.7.1.63). Catalysed by polyphosphate glucokinase: ppgK.
  D-Glucose 1-phosphate <=> alpha-D-Glucose 6-phosphate (R00959, EC 5.4.2.2). Catalysed by phosphoglucomutase: pgmA (MCOO_48140).
  Butanal <=> Butanoyl-CoA. Butanal + CoA + NAD+ <=> Butanoyl-CoA + NADH + H+ (R01172, EC 1.2.1.10). Catalysed by acetaldehyde dehydrogenase: MCOO_26860, mhpF.
  Benzoyl phosphate <=> Benzoate. Benzoyl phosphate + H2O <=> Benzoate + Orthophosphate (R01421, EC 3.6.1.7). Catalysed by acylphosphatase: acyP_1 (MCOO_00090), acyP_2 (MCOO_49790).
  Cholesterol <=> Cholest-4-en-3-one. Cholesterol + Oxygen <=> Cholest-4-en-3-one + Hydrogen peroxide (R01459, EC 1.1.3.6). Catalysed by cholesterol oxidase: choD (MCOO_43410), MCOO_47010.
  Cholest-4-en-3-one <=> Delta4-Dafachronic acid. Cholest-4-en-3-one + 6 Reduced ferredoxin + 6 H+ + 3 Oxygen <=> Delta4-Dafachronic acid + 6 Oxidized ferredoxin + 4 H2O (R11357, EC 1.14.15.29). Catalysed by cholest-4-en-3-one 26-monooxygenase: MCOO_09740, MCOO_26960, MCOO_45830, MCOO_49100.
  Delta4-Dafachronic acid <=> (25S)-3-Oxocholest-4-en-26-oyl-CoA. ATP + Delta4-Dafachronic acid + CoA <=> AMP + Diphosphate + (25S)-3-Oxocholest-4-en-26-oyl-CoA (R10770, EC 6.2.1.42). Catalysed by 3-oxocholest-4-en-26-oate---CoA ligase: MCOO_16490, MCOO_16660, fadD19 (MCOO_26520).
  (25S)-3-Oxocholest-4-en-26-oyl-CoA <=> 3-Oxocholest-4,24-dien-26-oyl-CoA. (25S)-3-Oxocholest-4-en-26-oyl-CoA + Acceptor <=> 3-Oxocholest-4,24-dien-26-oyl-CoA + Reduced acceptor (R13463, EC 1.3.99.-). Catalysed by 3-oxocholest-4-en-26-oyl-CoA dehydrogenase alpha subunit: MCOO_19070, fadE26 (MCOO_26460); 3-oxocholest-4-en-26-oyl-CoA dehydrogenase beta subunit: MCOO_19100, fadE27 (MCOO_26470).
  Cholest-4-en-3-one <=> (25R)-3-Oxocholest-4-en-26-oate. Cholest-4-en-3-one + 6 Reduced [2Fe-2S] ferredoxin + 3 Oxygen <=> (25R)-3-Oxocholest-4-en-26-oate + 6 Oxidized [2Fe-2S] ferredoxin + 4 H2O (R11361, EC 1.14.15.28). Catalysed by cholest-4-en-3-one 26-monooxygenase: cyp142 (MCOO_26630).
  (25R)-3-Oxocholest-4-en-26-oate <=> (25R)-3-Oxocholest-4-en-26-oyl-CoA. (25R)-3-Oxocholest-4-en-26-oate + ATP + CoA <=> (25R)-3-Oxocholest-4-en-26-oyl-CoA + AMP + Diphosphate (R13461, EC 6.2.1.42). Catalysed by 3-oxocholest-4-en-26-oate---CoA ligase: MCOO_16490, MCOO_16660, fadD19.
  Pyridoxine <=> Pyridoxal. Pyridoxine + NADP+ <=> Pyridoxal + NADPH + H+ (R01708, EC 1.1.1.65). Catalysed by pyridoxine 4-dehydrogenase: MCOO_03100, MCOO_39970.
  Pyridoxamine <=> Pyridoxal. Pyridoxamine + H2O + Oxygen <=> Pyridoxal + Ammonia + Hydrogen peroxide (R01710, EC 1.4.3.5). Catalysed by pyridoxamine 5'-phosphate oxidase: pdxH (MCOO_23310).
  Pyridoxine <=> Pyridoxal. Pyridoxine + Oxygen <=> Pyridoxal + Hydrogen peroxide (R01711, EC 1.4.3.5). Catalysed by pyridoxamine 5'-phosphate oxidase: pdxH.
  L-Homoserine <=> O-Phospho-L-homoserine. ATP + L-Homoserine <=> ADP + O-Phospho-L-homoserine (R01771, EC 2.7.1.39). Catalysed by homoserine kinase: thrB (MCOO_17450).
  O-Phospho-L-homoserine <=> L-Threonine. O-Phospho-L-homoserine + H2O <=> L-Threonine + Orthophosphate (R01466, EC 4.2.3.1). Catalysed by threonine synthase: thrC (MCOO_17460).
  L-Homoserine <=> L-Aspartate 4-semialdehyde. L-Homoserine + NAD+ <=> L-Aspartate 4-semialdehyde + NADH + H+ (R01773, EC 1.1.1.3). Catalysed by homoserine dehydrogenase: hom (MCOO_17470).
  L-Homoserine <=> L-Aspartate 4-semialdehyde. L-Homoserine + NADP+ <=> L-Aspartate 4-semialdehyde + NADPH + H+ (R01775, EC 1.1.1.3). Catalysed by homoserine dehydrogenase: hom.
  L-Homoserine <=> O-Succinyl-L-homoserine. Succinyl-CoA + L-Homoserine <=> CoA + O-Succinyl-L-homoserine (R01777, EC 2.3.1.46). Catalysed by homoserine O-acetyltransferase/O-succinyltransferase: metX (MCOO_43780); homoserine O-succinyltransferase/O-acetyltransferase: MCOO_29930.
  Androstenedione <=> Androsta-1,4-diene-3,17-dione. Androstenedione + Acceptor <=> Androsta-1,4-diene-3,17-dione + Reduced acceptor (R09884, EC 1.3.99.4). Catalysed by 3-oxosteroid 1-dehydrogenase: MCOO_16140, MCOO_24650, MCOO_26250, kstD (MCOO_26880).
  Androsta-1,4-diene-3,17-dione <=> 9alpha-Hydroxyandrosta-1,4-diene-3,17-dione. Androsta-1,4-diene-3,17-dione + 2 Reduced ferredoxin + 2 H+ + Oxygen <=> 9alpha-Hydroxyandrosta-1,4-diene-3,17-dione + 2 Oxidized ferredoxin + H2O (R09860, EC 1.14.15.30). Catalysed by 3-ketosteroid 9alpha-monooxygenase subunit A: MCOO_16460, MCOO_26240, kshA (MCOO_26790), MCOO_32620; 3-ketosteroid 9alpha-monooxygenase subunit B: MCOO_24770, hmp (MCOO_27340).
  3-Hydroxy-9,10-secoandrosta-1,3,5(10)-triene-9,17-dione <=> 3,4-Dihydroxy-9,10-secoandrosta-1,3,5(10)-triene-9,17-dione. 3-Hydroxy-9,10-secoandrosta-1,3,5(10)-triene-9,17-dione + Reduced FMN + Oxygen <=> 3,4-Dihydroxy-9,10-secoandrosta-1,3,5(10)-triene-9,17-dione + FMN + H2O (R09819, EC 1.14.14.12). Catalysed by 3-hydroxy-9,10-secoandrosta-1,3,5(10)-triene-9,17-dione monooxygenase: MCOO_04250, MCOO_26110, MCOO_27330.
  3,4-Dihydroxy-9,10-secoandrosta-1,3,5(10)-triene-9,17-dione <=> 3-Hydroxy-5,9,17-trioxo-4,5:9,10-disecoandrosta-1(10),2-dien-4-oate. 3,4-Dihydroxy-9,10-secoandrosta-1,3,5(10)-triene-9,17-dione + Oxygen <=> 3-Hydroxy-5,9,17-trioxo-4,5:9,10-disecoandrosta-1(10),2-dien-4-oate (R04597, EC 1.13.11.25). Catalysed by 3,4-dihydroxy-9,10-secoandrosta-1,3,5(10)-triene-9,17-dione 4,5-dioxygenase: MCOO_26120, hsaC (MCOO_27310).
  Links 3-Hydroxy-5,9,17-trioxo-4,5:9,10-disecoandrosta-1(10),2-dien-4-oate and 3-[(3aS,4S,7aS)-7a-Methyl-1,5-dioxo-octahydro-1H-inden-4-yl]propanoate. 3-Hydroxy-5,9,17-trioxo-4,5:9,10-disecoandrosta-1(10),2-dien-4-oate + H2O <=> 3-[(3aS,4S,7aS)-7a-Methyl-1,5-dioxo-octahydro-1H-inden-4-yl]propanoate + (2Z,4Z)-2-Hydroxyhexa-2,4-dienoate (R09883, EC 3.7.1.17). Catalysed by 4,5:9,10-diseco-3-hydroxy-5,9,17-trioxoandrosta-1(10),2-diene-4-oate hydrolase: bphD (MCOO_27320), mhpC_3 (MCOO_46610).
  3-[(3aS,4S,7aS)-7a-Methyl-1,5-dioxo-octahydro-1H-inden-4-yl]propanoate <=> 3-[(3aS,4S,7aS)-7a-Methyl-1,5-dioxo-octahydro-1H-inden-4-yl]propanoyl-CoA. ATP + 3-[(3aS,4S,7aS)-7a-Methyl-1,5-dioxo-octahydro-1H-inden-4-yl]propanoate + CoA <=> AMP + Diphosphate + 3-[(3aS,4S,7aS)-7a-Methyl-1,5-dioxo-octahydro-1H-inden-4-yl]propanoyl-CoA (R10769, EC 6.2.1.41). Catalysed by HIP---CoA ligase: MCOO_23770, fadD3 (MCOO_27190).
  3-[(3aS,4S,7aS)-7a-Methyl-1,5-dioxo-octahydro-1H-inden-4-yl]propanoyl-CoA <=> 3-[(3aS,4S,5R,7aS)-5-Hydroxy-7a-methyl-1-oxooctahydro-1H-inden-4-yl]propanoyl-CoA (R13475, EC 1.1.-.-). Catalysed by hydroxylacyl dehydrogenase: MCOO_27170.

Name of this pathway: Microbial metabolism in diverse environments - Mycobacterium cookii
KEGG pathway mcoo01120
